AGORA2 Escherichia coli DEC4B: Phenylalanine metabolism
Organism: Escherichia coli DEC4B
32 reactions and 37 genes.

1. 3-hydroxycinnamate hydroxylase, EC 1.14.13.-
   3-hydroxycinnamic acid + H+ + NADH + O2 => 2,3-dihydroxicinnamic acid + H2O + NAD+  (cytosol)
   Genes: BC31_RS24760

2. 2,3-dihydroxycinnamate 1,2-dioxygenase, EC 1.13.11.16
   2,3-dihydroxicinnamic acid + O2 => H+ + 2-hydroxy-6-ketononatrienedioate  (cytosol)
   Genes: BC31_RS24755

3. 2-hydroxy-6-ketononotrienedioate hydrolase, EC 3.7.1.14
   H2O + 2-hydroxy-6-ketononatrienedioate => Fumarate + H+ + 2-Oxopent-4-enoate  (cytosol)
   Genes: BC31_RS24750

4. 2-oxopent-4-enoate hydratase, EC 4.2.1.80
   H2O + 2-Oxopent-4-enoate => 4-Hydroxy-2-oxopentanoate  (cytosol)
   Genes: BC31_RS24745 or WP_000160723.1

5. 4-hydroxy-2-oxopentanoate aldolase, EC 4.1.3.39
   4-Hydroxy-2-oxopentanoate => Acetaldehyde + Pyruvate  (cytosol)
   Genes: (BC31_RS24735 or WP_001013525.1) or (BC31_RS24735 or WP_001013525.1)

6. 3-(3-hydroxy-phenyl)propionate hydroxylase, EC 1.14.13.-
   3-(3-hydroxy-phenyl)propionate + H+ + NADH + O2 => 3-(2,3-Dihydroxyphenyl)propanoate + H2O + NAD+  (cytosol)
   Genes: BC31_RS24760

7. 2,3-dihydroxypheylpropionate 1,2-dioxygenase, EC 1.13.11.16
   3-(2,3-Dihydroxyphenyl)propanoate + O2 => H+ + 2-Hydroxy-6-oxonona-2,4-diene-1,9-dioate  (cytosol)
   Genes: BC31_RS24755

8. 2-hydroxy-6-ketonona-2,4-dienedioic acid hydrolase, EC 3.7.1.-
   H2O + 2-Hydroxy-6-oxonona-2,4-diene-1,9-dioate => H+ + 2-Oxopent-4-enoate + Succinate  (cytosol)
   Genes: BC31_RS24750

9. Cinnamate dioxygenase, EC 1.14.12.19, 1.14.12.-
   trans-Cinnamate + H+ + NADH + O2 => cis-3-(3-carboxyethenyl)-3,5-cyclohexadiene-1,2-diol + NAD+  (cytosol)
   Genes: BC31_RS11115 or BC31_RS11110

10. 2,3-dihydroxycinnamate dehydrogenase, EC 1.3.1.87
   cis-3-(3-carboxyethenyl)-3,5-cyclohexadiene-1,2-diol + NAD+ => 2,3-dihydroxicinnamic acid + H+ + NADH  (cytosol)
   Genes: BC31_RS11105

11. 3-deoxy-D-arabino-heptulosonate 7-phosphate synthetase, EC 4.1.2.15
   D-Erythrose 4-phosphate + H2O + Phosphoenolpyruvate => 2-Dehydro-3-deoxy-D-arabino-heptonate 7-phosphate + phosphate  (cytosol)
   Genes: (BC31_RS22880 or BC31_RS18445 or BC31_RS16280) and unknown genes

12. 3-dehydroquinate synthase, EC 4.2.3.4
   2-Dehydro-3-deoxy-D-arabino-heptonate 7-phosphate => 3-Dehydroquinate + phosphate  (cytosol)
   Genes: WP_000439863.1 or BC31_RS07300

13. 3-dehydroquinate dehydratase, irreversible, EC 4.2.1.10
   3-Dehydroquinate => 3-Dehydroshikimate + H2O  (cytosol)
   Genes: BC31_RS16345

14. shikimate dehydrogenase, EC 1.1.1.25
   3-Dehydroshikimate + H+ + NADPH <=> NADP+ + Shikimate  (cytosol)
   Genes: BC31_RS07705 or BC31_RS16350 or WP_000451254.1 or WP_000383479.1

15. shikimate:NAD+ 3-oxidoreductase
   NAD+ + Shikimate <=> 3-Dehydroshikimate + H+ + NADH  (cytosol)
   Genes: WP_000383479.1

16. shikimate kinase, EC 2.7.1.71
   ATP + Shikimate => ADP + H+ + Shikimate 5-phosphate  (cytosol)
   Genes: 868150.3.260_3.peg or 868150.3.4229_1.peg

17. 3-phosphoshikimate 1-carboxyvinyltransferase, EC 2.5.1.19
   Phosphoenolpyruvate + Shikimate 5-phosphate <=> 5-O-(1-Carboxyvinyl)-3-phosphoshikimate + phosphate  (cytosol)
   Genes: 868150.3.871_6.peg

18. chorismate synthase, EC 4.2.3.5
   5-O-(1-Carboxyvinyl)-3-phosphoshikimate => chorismate + phosphate  (cytosol)
   Genes: 868150.3.3113.peg

19. chorismate mutase, EC 5.4.99.5
   chorismate => Prephenate  (cytosol)
   Genes: 868150.3.1714_10_23.peg or 868150.3.1715_10_13.peg

20. L-arogenate aminotransferase
   L-Arogenate + 2-Oxoglutarate <=> L-glutamate + Prephenate  (cytosol)
   Genes: WP_001297164.1 or BC31_RS08680

21. Phenylalanine Transaminase, EC 2.6.1.1, 2.6.1.42, 2.6.1.5, 2.6.1.57, 2.6.1.58, 2.6.1.9
   2-Oxoglutarate + L-phenylalanine <=> L-glutamate + keto-phenylpyruvate  (cytosol)
   Genes: 868150.3.1840_21.peg or 868150.3.1841_21.peg or 868150.3.2655_20.peg or 868150.3.5164_16.peg or 868150.3.891_16_21.peg or 868150.3.891_16_21.peg

22. L-arogenate:2-oxoglutarate aminotransferase, EC 2.6.1.57
   L-Arogenate + Oxaloacetate <=> L-aspartate + Prephenate  (cytosol)
   Genes: 868150.3.1840_21.peg or 868150.3.1841_21.peg or 868150.3.2655_20.peg or 868150.3.5164_16.peg or 868150.3.891_16_21.peg or 868150.3.891_16_21.peg

23. prephenate dehydratase, EC 4.2.1.51
   H+ + Prephenate => CO2 + H2O + keto-phenylpyruvate  (cytosol)
   Genes: 868150.3.1715_10_13.peg

24. L-quinate:NADP+ 3-oxidoreductase
   NADP+ + Quinate <=> 3-Dehydroquinate + H+ + NADPH  (cytosol)
   Genes: WP_000383479.1

25. Quinate:NAD+ 5-oxidoreductase
   NAD+ + Quinate <=> 3-Dehydroquinate + H+ + NADH  (cytosol)
   Genes: WP_000383479.1

26. Melilotate 3-monooxygenase, EC 1.14.13.4
   H+ + Melilotate + NADH + O2 => 3-(2,3-Dihydroxyphenyl)propanoate + H2O + NAD+  (cytosol)
   Genes: BC31_RS24760

27. Phenylacetate Coenzyme A Ligase, EC 6.2.1.30
   ATP + CoA + phenylacetate => AMP + phenylacetyl-CoA(4-) + Diphosphate  (cytosol)

28. predicted multicomponent oxygenase/reductase subunit for phenylacetic acid degradation, EC 1.14.13.149
   H2O + O2 + phenylacetyl-CoA(4-) => cis-dihydrodiol derivative of phenylacetyl-CoA  (cytosol)

29. Beta-ketoadipyl-CoA thiolase, EC 2.3.1.16
   CoA + cis-dihydrodiol derivative of phenylacetyl-CoA + H2O => Acetyl-CoA + 3-hydroxyadipyl-CoA  (cytosol)

30. L-Phenylalanine Carboxy-Lyase, EC 4.1.1.28, 4.1.1.53
   H+ + L-phenylalanine => CO2 + 2-phenylethanamine  (cytosol)
   Genes: WP_001005582.1 or BC31_RS03680

31. Phenylpropanoate Dioxygenase, EC 1.14.12.19
   H+ + NADH + O2 + Phenylpropanoate => cis-3-(3-carboxyethyl)-3,5-cyclohexadiene-1,2-diol + NAD+  (cytosol)
   Genes: BC31_RS11115 or BC31_RS11110 or (BC31_RS11100 and BC31_RS0128055)

32. 2,3-dihydroxyphenylpropionate dehydrogenase, EC 1.3.1.87
   cis-3-(3-carboxyethyl)-3,5-cyclohexadiene-1,2-diol + NAD+ => 3-(2,3-Dihydroxyphenyl)propanoate + H+ + NADH  (cytosol)
   Genes: BC31_RS11105